modelSCE_Humantransferin (edkerk/pcSecYeastSpecies): Reactions with no subsystem (part 68 of 128)
Organism: Saccharomyces cerevisiae S288C
21260 reactions and 874 genes.

- YNL106C_folding -> r_3205_2_complex in the cytoplasm. r_3205_2_complex_formation, no gene assigned.
- YOR109W_folding -> r_3205_3_complex in the cytoplasm. r_3205_3_complex_formation, no gene assigned.
- YIL002C_folding -> r_3206_1_complex in the cytoplasm. r_3206_1_complex_formation, no gene assigned.
- YNL106C_folding -> r_3206_2_complex in the cytoplasm. r_3206_2_complex_formation, no gene assigned.
- YOR109W_folding -> r_3206_3_complex in the cytoplasm. r_3206_3_complex_formation, no gene assigned.
- YIL002C_folding -> r_3207_1_complex in the cytoplasm. r_3207_1_complex_formation, no gene assigned.
- YNL106C_folding -> r_3207_2_complex in the cytoplasm. r_3207_2_complex_formation, no gene assigned.
- YOR109W_folding -> r_3207_3_complex in the cytoplasm. r_3207_3_complex_formation, no gene assigned.
- YKL140W_folding -> r_3252_1_complex in the cytoplasm. r_3252_1_complex_formation, no gene assigned.
- YKL140W_folding -> r_3253_1_complex in the cytoplasm. r_3253_1_complex_formation, no gene assigned.
- YKR089C_folding -> r_3264_2_complex in the cytoplasm. r_3264_2_complex_formation, no gene assigned.
- YKR089C_folding -> r_3265_2_complex in the cytoplasm. r_3265_2_complex_formation, no gene assigned.
- YKR089C_folding -> r_3266_2_complex in the cytoplasm. r_3266_2_complex_formation, no gene assigned.
- YKR089C_folding -> r_3267_2_complex in the cytoplasm. r_3267_2_complex_formation, no gene assigned.
- YKR089C_folding -> r_3268_2_complex in the cytoplasm. r_3268_2_complex_formation, no gene assigned.
- YKR089C_folding -> r_3269_2_complex in the cytoplasm. r_3269_2_complex_formation, no gene assigned.
- YKR089C_folding -> r_3270_2_complex in the cytoplasm. r_3270_2_complex_formation, no gene assigned.
- YKR089C_folding -> r_3271_2_complex in the cytoplasm. r_3271_2_complex_formation, no gene assigned.
- YKR089C_folding -> r_3272_2_complex in the cytoplasm. r_3272_2_complex_formation, no gene assigned.
- YKR089C_folding -> r_3273_2_complex in the cytoplasm. r_3273_2_complex_formation, no gene assigned.
- YKR089C_folding -> r_3274_2_complex in the cytoplasm. r_3274_2_complex_formation, no gene assigned.
- YKR089C_folding -> r_3275_2_complex in the cytoplasm. r_3275_2_complex_formation, no gene assigned.
- YKR089C_folding -> r_3276_2_complex in the cytoplasm. r_3276_2_complex_formation, no gene assigned.
- YKR089C_folding -> r_3277_2_complex in the cytoplasm. r_3277_2_complex_formation, no gene assigned.
- YKR089C_folding -> r_3278_2_complex in the cytoplasm. r_3278_2_complex_formation, no gene assigned.
- YKR089C_folding -> r_3279_2_complex in the cytoplasm. r_3279_2_complex_formation, no gene assigned.
- YKR089C_folding -> r_3280_2_complex in the cytoplasm. r_3280_2_complex_formation, no gene assigned.
- YKR089C_folding -> r_3281_2_complex in the cytoplasm. r_3281_2_complex_formation, no gene assigned.
- YKR089C_folding -> r_3282_2_complex in the cytoplasm. r_3282_2_complex_formation, no gene assigned.
- YKR089C_folding -> r_3283_2_complex in the cytoplasm. r_3283_2_complex_formation, no gene assigned.
- YKR089C_folding -> r_3284_2_complex in the cytoplasm. r_3284_2_complex_formation, no gene assigned.
- YKR089C_folding -> r_3285_2_complex in the cytoplasm. r_3285_2_complex_formation, no gene assigned.
- YKR089C_folding -> r_3286_2_complex in the cytoplasm. r_3286_2_complex_formation, no gene assigned.
- YKR089C_folding -> r_3287_2_complex in the cytoplasm. r_3287_2_complex_formation, no gene assigned.
- YKR089C_folding -> r_3288_2_complex in the cytoplasm. r_3288_2_complex_formation, no gene assigned.
- YKR089C_folding -> r_3289_2_complex in the cytoplasm. r_3289_2_complex_formation, no gene assigned.
- YKR089C_folding -> r_3290_2_complex in the cytoplasm. r_3290_2_complex_formation, no gene assigned.
- YKR089C_folding -> r_3291_2_complex in the cytoplasm. r_3291_2_complex_formation, no gene assigned.
- YKR089C_folding -> r_3292_2_complex in the cytoplasm. r_3292_2_complex_formation, no gene assigned.
- YKR089C_folding -> r_3293_2_complex in the cytoplasm. r_3293_2_complex_formation, no gene assigned.
- YKR089C_folding -> r_3294_2_complex in the cytoplasm. r_3294_2_complex_formation, no gene assigned.
- YKR089C_folding -> r_3295_2_complex in the cytoplasm. r_3295_2_complex_formation, no gene assigned.
- YKR089C_folding -> r_3316_complex in the cytoplasm. r_3316_complex_formation, no gene assigned.
- YKR089C_folding -> r_3317_complex in the cytoplasm. r_3317_complex_formation, no gene assigned.
- YKR089C_folding -> r_3318_complex in the cytoplasm. r_3318_complex_formation, no gene assigned.
- YKR089C_folding -> r_3319_complex in the cytoplasm. r_3319_complex_formation, no gene assigned.
- YKR089C_folding -> r_3320_complex in the cytoplasm. r_3320_complex_formation, no gene assigned.
- YKR089C_folding -> r_3321_complex in the cytoplasm. r_3321_complex_formation, no gene assigned.
- YKR089C_folding -> r_3322_complex in the cytoplasm. r_3322_complex_formation, no gene assigned.
- YKR089C_folding -> r_3323_complex in the cytoplasm. r_3323_complex_formation, no gene assigned.
- YKR089C_folding -> r_3324_complex in the cytoplasm. r_3324_complex_formation, no gene assigned.
- YKR089C_folding -> r_3325_complex in the cytoplasm. r_3325_complex_formation, no gene assigned.
- YKR089C_folding -> r_3326_complex in the cytoplasm. r_3326_complex_formation, no gene assigned.
- YKR089C_folding -> r_3327_complex in the cytoplasm. r_3327_complex_formation, no gene assigned.
- YKR089C_folding -> r_3328_complex in the cytoplasm. r_3328_complex_formation, no gene assigned.
- YKR089C_folding -> r_3329_complex in the cytoplasm. r_3329_complex_formation, no gene assigned.
- YKR089C_folding -> r_3330_complex in the cytoplasm. r_3330_complex_formation, no gene assigned.
- YKR089C_folding -> r_3331_complex in the cytoplasm. r_3331_complex_formation, no gene assigned.
- YDR072C_folding -> r_3348_complex in the cytoplasm. r_3348_complex_formation, no gene assigned.
- YDR072C_folding -> r_3349_complex in the cytoplasm. r_3349_complex_formation, no gene assigned.
- YDR072C_folding -> r_3350_complex in the cytoplasm. r_3350_complex_formation, no gene assigned.
- YDR072C_folding -> r_3351_complex in the cytoplasm. r_3351_complex_formation, no gene assigned.
- YDR072C_folding -> r_3352_complex in the cytoplasm. r_3352_complex_formation, no gene assigned.
- YDR072C_folding -> r_3353_complex in the cytoplasm. r_3353_complex_formation, no gene assigned.
- YDR072C_folding -> r_3354_complex in the cytoplasm. r_3354_complex_formation, no gene assigned.
- YDR072C_folding -> r_3355_complex in the cytoplasm. r_3355_complex_formation, no gene assigned.
- YDR072C_folding -> r_3356_complex in the cytoplasm. r_3356_complex_formation, no gene assigned.
- YDR072C_folding -> r_3357_complex in the cytoplasm. r_3357_complex_formation, no gene assigned.
- YDR072C_folding -> r_3358_complex in the cytoplasm. r_3358_complex_formation, no gene assigned.
- YDR072C_folding -> r_3359_complex in the cytoplasm. r_3359_complex_formation, no gene assigned.
- YDR072C_folding -> r_3360_complex in the cytoplasm. r_3360_complex_formation, no gene assigned.
- YDR072C_folding -> r_3361_complex in the cytoplasm. r_3361_complex_formation, no gene assigned.
- YDR072C_folding -> r_3362_complex in the cytoplasm. r_3362_complex_formation, no gene assigned.
- YDR072C_folding -> r_3363_complex in the cytoplasm. r_3363_complex_formation, no gene assigned.
- YDR072C_folding -> r_3364_complex in the cytoplasm. r_3364_complex_formation, no gene assigned.
- YDR072C_folding -> r_3365_complex in the cytoplasm. r_3365_complex_formation, no gene assigned.
- YDR072C_folding -> r_3366_complex in the cytoplasm. r_3366_complex_formation, no gene assigned.
- YDR072C_folding -> r_3367_complex in the cytoplasm. r_3367_complex_formation, no gene assigned.
- YDR072C_folding -> r_3368_complex in the cytoplasm. r_3368_complex_formation, no gene assigned.
- YDR072C_folding -> r_3369_complex in the cytoplasm. r_3369_complex_formation, no gene assigned.
- YDR072C_folding -> r_3370_complex in the cytoplasm. r_3370_complex_formation, no gene assigned.
- YDR072C_folding -> r_3371_complex in the cytoplasm. r_3371_complex_formation, no gene assigned.
- YDR072C_folding -> r_3372_complex in the cytoplasm. r_3372_complex_formation, no gene assigned.
- YDR072C_folding -> r_3373_complex in the cytoplasm. r_3373_complex_formation, no gene assigned.
- YDR072C_folding -> r_3374_complex in the cytoplasm. r_3374_complex_formation, no gene assigned.
- YDR072C_folding -> r_3375_complex in the cytoplasm. r_3375_complex_formation, no gene assigned.
- YDR072C_folding -> r_3376_complex in the cytoplasm. r_3376_complex_formation, no gene assigned.
- YDR072C_folding -> r_3377_complex in the cytoplasm. r_3377_complex_formation, no gene assigned.
- YDR072C_folding -> r_3378_complex in the cytoplasm. r_3378_complex_formation, no gene assigned.
- YDR072C_folding -> r_3379_complex in the cytoplasm. r_3379_complex_formation, no gene assigned.
- YDR072C_folding -> r_3380_complex in the cytoplasm. r_3380_complex_formation, no gene assigned.
- YDR072C_folding -> r_3381_complex in the cytoplasm. r_3381_complex_formation, no gene assigned.
- YDR072C_folding -> r_3382_complex in the cytoplasm. r_3382_complex_formation, no gene assigned.
- YDR072C_folding -> r_3383_complex in the cytoplasm. r_3383_complex_formation, no gene assigned.
- YDR072C_folding -> r_3384_complex in the cytoplasm. r_3384_complex_formation, no gene assigned.
- YDR072C_folding -> r_3385_complex in the cytoplasm. r_3385_complex_formation, no gene assigned.
- YDR072C_folding -> r_3386_complex in the cytoplasm. r_3386_complex_formation, no gene assigned.
- YDR072C_folding -> r_3387_complex in the cytoplasm. r_3387_complex_formation, no gene assigned.
- YDR072C_folding -> r_3388_complex in the cytoplasm. r_3388_complex_formation, no gene assigned.
- YDR072C_folding -> r_3389_complex in the cytoplasm. r_3389_complex_formation, no gene assigned.
- YDR072C_folding -> r_3390_complex in the cytoplasm. r_3390_complex_formation, no gene assigned.
- YDR072C_folding -> r_3391_complex in the cytoplasm. r_3391_complex_formation, no gene assigned.
- YDR072C_folding -> r_3392_complex in the cytoplasm. r_3392_complex_formation, no gene assigned.
- YDR072C_folding -> r_3393_complex in the cytoplasm. r_3393_complex_formation, no gene assigned.
- YDR072C_folding -> r_3394_complex in the cytoplasm. r_3394_complex_formation, no gene assigned.
- YDR072C_folding -> r_3395_complex in the cytoplasm. r_3395_complex_formation, no gene assigned.
- YDR072C_folding -> r_3396_complex in the cytoplasm. r_3396_complex_formation, no gene assigned.
- YDR072C_folding -> r_3397_complex in the cytoplasm. r_3397_complex_formation, no gene assigned.
- YDR072C_folding -> r_3398_complex in the cytoplasm. r_3398_complex_formation, no gene assigned.
- YDR072C_folding -> r_3399_complex in the cytoplasm. r_3399_complex_formation, no gene assigned.
- YDR072C_folding -> r_3400_complex in the cytoplasm. r_3400_complex_formation, no gene assigned.
- YDR072C_folding -> r_3401_complex in the cytoplasm. r_3401_complex_formation, no gene assigned.
- YDR072C_folding -> r_3402_complex in the cytoplasm. r_3402_complex_formation, no gene assigned.
- YDR072C_folding -> r_3403_complex in the cytoplasm. r_3403_complex_formation, no gene assigned.
- YDR072C_folding -> r_3404_complex in the cytoplasm. r_3404_complex_formation, no gene assigned.
- YDR072C_folding -> r_3405_complex in the cytoplasm. r_3405_complex_formation, no gene assigned.
- YDR072C_folding -> r_3406_complex in the cytoplasm. r_3406_complex_formation, no gene assigned.
- YDR072C_folding -> r_3407_complex in the cytoplasm. r_3407_complex_formation, no gene assigned.
- YDR072C_folding -> r_3408_complex in the cytoplasm. r_3408_complex_formation, no gene assigned.
- YDR072C_folding -> r_3409_complex in the cytoplasm. r_3409_complex_formation, no gene assigned.
- YDR072C_folding -> r_3410_complex in the cytoplasm. r_3410_complex_formation, no gene assigned.
- YDR072C_folding -> r_3411_complex in the cytoplasm. r_3411_complex_formation, no gene assigned.
- YDR072C_folding -> r_3412_complex in the cytoplasm. r_3412_complex_formation, no gene assigned.
- YDR072C_folding -> r_3413_complex in the cytoplasm. r_3413_complex_formation, no gene assigned.
- YDR072C_folding -> r_3414_complex in the cytoplasm. r_3414_complex_formation, no gene assigned.
- YDR072C_folding -> r_3415_complex in the cytoplasm. r_3415_complex_formation, no gene assigned.
- YDR072C_folding -> r_3416_complex in the cytoplasm. r_3416_complex_formation, no gene assigned.
- YDR072C_folding -> r_3417_complex in the cytoplasm. r_3417_complex_formation, no gene assigned.
- YDR072C_folding -> r_3418_complex in the cytoplasm. r_3418_complex_formation, no gene assigned.
- YDR072C_folding -> r_3419_complex in the cytoplasm. r_3419_complex_formation, no gene assigned.
- YDR072C_folding -> r_3420_complex in the cytoplasm. r_3420_complex_formation, no gene assigned.
- YDR072C_folding -> r_3421_complex in the cytoplasm. r_3421_complex_formation, no gene assigned.
- YDR072C_folding -> r_3422_complex in the cytoplasm. r_3422_complex_formation, no gene assigned.
- YDR072C_folding -> r_3423_complex in the cytoplasm. r_3423_complex_formation, no gene assigned.
- YDR072C_folding -> r_3424_complex in the cytoplasm. r_3424_complex_formation, no gene assigned.
- YDR072C_folding -> r_3425_complex in the cytoplasm. r_3425_complex_formation, no gene assigned.
- YDR072C_folding -> r_3426_complex in the cytoplasm. r_3426_complex_formation, no gene assigned.
- YDR072C_folding -> r_3427_complex in the cytoplasm. r_3427_complex_formation, no gene assigned.
- YIL020C_folding -> r_4042_complex in the cytoplasm. r_4042_complex_formation, no gene assigned.
- YDR400W_folding -> r_4045_complex in the cytoplasm. r_4045_complex_formation, no gene assigned.
- YBR222C_folding -> r_4164_fwd_complex in the cytoplasm. r_4164_fwd_complex_formation, no gene assigned.
- YBR222C_folding -> r_4164_rvs_complex in the cytoplasm. r_4164_rvs_complex_formation, no gene assigned.
- 2 YBR281C_folding + 2 YNL191W_folding -> r_4171_complex in the cytoplasm. r_4171_complex_formation, no gene assigned.
- YCR107W_folding -> r_4175_1_fwd_complex in the cytoplasm. r_4175_1_fwd_complex_formation, no gene assigned.
- YCR107W_folding -> r_4175_1_rvs_complex in the cytoplasm. r_4175_1_rvs_complex_formation, no gene assigned.
- YDL243C_folding -> r_4175_2_fwd_complex in the cytoplasm. r_4175_2_fwd_complex_formation, no gene assigned.
- YDL243C_folding -> r_4175_2_rvs_complex in the cytoplasm. r_4175_2_rvs_complex_formation, no gene assigned.
- YJR155W_folding -> r_4175_3_fwd_complex in the cytoplasm. r_4175_3_fwd_complex_formation, no gene assigned.
- YJR155W_folding -> r_4175_3_rvs_complex in the cytoplasm. r_4175_3_rvs_complex_formation, no gene assigned.
- YNL331C_folding -> r_4175_4_fwd_complex in the cytoplasm. r_4175_4_fwd_complex_formation, no gene assigned.
- YNL331C_folding -> r_4175_4_rvs_complex in the cytoplasm. r_4175_4_rvs_complex_formation, no gene assigned.
- YOL165C_folding -> r_4175_5_fwd_complex in the cytoplasm. r_4175_5_fwd_complex_formation, no gene assigned.
- YOL165C_folding -> r_4175_5_rvs_complex in the cytoplasm. r_4175_5_rvs_complex_formation, no gene assigned.
- YPL088W_folding -> r_4175_6_fwd_complex in the cytoplasm. r_4175_6_fwd_complex_formation, no gene assigned.
- YPL088W_folding -> r_4175_6_rvs_complex in the cytoplasm. r_4175_6_rvs_complex_formation, no gene assigned.
- YCR107W_folding -> r_4176_1_fwd_complex in the cytoplasm. r_4176_1_fwd_complex_formation, no gene assigned.
- YCR107W_folding -> r_4176_1_rvs_complex in the cytoplasm. r_4176_1_rvs_complex_formation, no gene assigned.
- YDL243C_folding -> r_4176_2_fwd_complex in the cytoplasm. r_4176_2_fwd_complex_formation, no gene assigned.
- YDL243C_folding -> r_4176_2_rvs_complex in the cytoplasm. r_4176_2_rvs_complex_formation, no gene assigned.
- YJR155W_folding -> r_4176_3_fwd_complex in the cytoplasm. r_4176_3_fwd_complex_formation, no gene assigned.
- YJR155W_folding -> r_4176_3_rvs_complex in the cytoplasm. r_4176_3_rvs_complex_formation, no gene assigned.
- YNL331C_folding -> r_4176_4_fwd_complex in the cytoplasm. r_4176_4_fwd_complex_formation, no gene assigned.
- YNL331C_folding -> r_4176_4_rvs_complex in the cytoplasm. r_4176_4_rvs_complex_formation, no gene assigned.
- YOL165C_folding -> r_4176_5_fwd_complex in the cytoplasm. r_4176_5_fwd_complex_formation, no gene assigned.
- YOL165C_folding -> r_4176_5_rvs_complex in the cytoplasm. r_4176_5_rvs_complex_formation, no gene assigned.
- YPL088W_folding -> r_4176_6_fwd_complex in the cytoplasm. r_4176_6_fwd_complex_formation, no gene assigned.
- YPL088W_folding -> r_4176_6_rvs_complex in the cytoplasm. r_4176_6_rvs_complex_formation, no gene assigned.
- YCR107W_folding -> r_4177_1_fwd_complex in the cytoplasm. r_4177_1_fwd_complex_formation, no gene assigned.
- YCR107W_folding -> r_4177_1_rvs_complex in the cytoplasm. r_4177_1_rvs_complex_formation, no gene assigned.
- YDL243C_folding -> r_4177_2_fwd_complex in the cytoplasm. r_4177_2_fwd_complex_formation, no gene assigned.
- YDL243C_folding -> r_4177_2_rvs_complex in the cytoplasm. r_4177_2_rvs_complex_formation, no gene assigned.
- YJR155W_folding -> r_4177_3_fwd_complex in the cytoplasm. r_4177_3_fwd_complex_formation, no gene assigned.
- YJR155W_folding -> r_4177_3_rvs_complex in the cytoplasm. r_4177_3_rvs_complex_formation, no gene assigned.
- YNL331C_folding -> r_4177_4_fwd_complex in the cytoplasm. r_4177_4_fwd_complex_formation, no gene assigned.
- YNL331C_folding -> r_4177_4_rvs_complex in the cytoplasm. r_4177_4_rvs_complex_formation, no gene assigned.
- YOL165C_folding -> r_4177_5_fwd_complex in the cytoplasm. r_4177_5_fwd_complex_formation, no gene assigned.
- YOL165C_folding -> r_4177_5_rvs_complex in the cytoplasm. r_4177_5_rvs_complex_formation, no gene assigned.
- YPL088W_folding -> r_4177_6_fwd_complex in the cytoplasm. r_4177_6_fwd_complex_formation, no gene assigned.
- YPL088W_folding -> r_4177_6_rvs_complex in the cytoplasm. r_4177_6_rvs_complex_formation, no gene assigned.
- YCR107W_folding -> r_4178_1_fwd_complex in the cytoplasm. r_4178_1_fwd_complex_formation, no gene assigned.
- YCR107W_folding -> r_4178_1_rvs_complex in the cytoplasm. r_4178_1_rvs_complex_formation, no gene assigned.
- YDL243C_folding -> r_4178_2_fwd_complex in the cytoplasm. r_4178_2_fwd_complex_formation, no gene assigned.
- YDL243C_folding -> r_4178_2_rvs_complex in the cytoplasm. r_4178_2_rvs_complex_formation, no gene assigned.
- YJR155W_folding -> r_4178_3_fwd_complex in the cytoplasm. r_4178_3_fwd_complex_formation, no gene assigned.
- YJR155W_folding -> r_4178_3_rvs_complex in the cytoplasm. r_4178_3_rvs_complex_formation, no gene assigned.
- YNL331C_folding -> r_4178_4_fwd_complex in the cytoplasm. r_4178_4_fwd_complex_formation, no gene assigned.
- YNL331C_folding -> r_4178_4_rvs_complex in the cytoplasm. r_4178_4_rvs_complex_formation, no gene assigned.
- YOL165C_folding -> r_4178_5_fwd_complex in the cytoplasm. r_4178_5_fwd_complex_formation, no gene assigned.
- YOL165C_folding -> r_4178_5_rvs_complex in the cytoplasm. r_4178_5_rvs_complex_formation, no gene assigned.
- YPL088W_folding -> r_4178_6_fwd_complex in the cytoplasm. r_4178_6_fwd_complex_formation, no gene assigned.
- YPL088W_folding -> r_4178_6_rvs_complex in the cytoplasm. r_4178_6_rvs_complex_formation, no gene assigned.
- YCR107W_folding -> r_4179_1_fwd_complex in the cytoplasm. r_4179_1_fwd_complex_formation, no gene assigned.
- YCR107W_folding -> r_4179_1_rvs_complex in the cytoplasm. r_4179_1_rvs_complex_formation, no gene assigned.
- YDL243C_folding -> r_4179_2_fwd_complex in the cytoplasm. r_4179_2_fwd_complex_formation, no gene assigned.
- YDL243C_folding -> r_4179_2_rvs_complex in the cytoplasm. r_4179_2_rvs_complex_formation, no gene assigned.
- YJR155W_folding -> r_4179_3_fwd_complex in the cytoplasm. r_4179_3_fwd_complex_formation, no gene assigned.
- YJR155W_folding -> r_4179_3_rvs_complex in the cytoplasm. r_4179_3_rvs_complex_formation, no gene assigned.
- YNL331C_folding -> r_4179_4_fwd_complex in the cytoplasm. r_4179_4_fwd_complex_formation, no gene assigned.
- YNL331C_folding -> r_4179_4_rvs_complex in the cytoplasm. r_4179_4_rvs_complex_formation, no gene assigned.
- YOL165C_folding -> r_4179_5_fwd_complex in the cytoplasm. r_4179_5_fwd_complex_formation, no gene assigned.
- YOL165C_folding -> r_4179_5_rvs_complex in the cytoplasm. r_4179_5_rvs_complex_formation, no gene assigned.
- YPL088W_folding -> r_4179_6_fwd_complex in the cytoplasm. r_4179_6_fwd_complex_formation, no gene assigned.
- YPL088W_folding -> r_4179_6_rvs_complex in the cytoplasm. r_4179_6_rvs_complex_formation, no gene assigned.
- YCR107W_folding -> r_4180_1_fwd_complex in the cytoplasm. r_4180_1_fwd_complex_formation, no gene assigned.
- YCR107W_folding -> r_4180_1_rvs_complex in the cytoplasm. r_4180_1_rvs_complex_formation, no gene assigned.
- YDL243C_folding -> r_4180_2_fwd_complex in the cytoplasm. r_4180_2_fwd_complex_formation, no gene assigned.
- YDL243C_folding -> r_4180_2_rvs_complex in the cytoplasm. r_4180_2_rvs_complex_formation, no gene assigned.
- YJR155W_folding -> r_4180_3_fwd_complex in the cytoplasm. r_4180_3_fwd_complex_formation, no gene assigned.
- YJR155W_folding -> r_4180_3_rvs_complex in the cytoplasm. r_4180_3_rvs_complex_formation, no gene assigned.
- YNL331C_folding -> r_4180_4_fwd_complex in the cytoplasm. r_4180_4_fwd_complex_formation, no gene assigned.
- YNL331C_folding -> r_4180_4_rvs_complex in the cytoplasm. r_4180_4_rvs_complex_formation, no gene assigned.
- YOL165C_folding -> r_4180_5_fwd_complex in the cytoplasm. r_4180_5_fwd_complex_formation, no gene assigned.
- YOL165C_folding -> r_4180_5_rvs_complex in the cytoplasm. r_4180_5_rvs_complex_formation, no gene assigned.
- YPL088W_folding -> r_4180_6_fwd_complex in the cytoplasm. r_4180_6_fwd_complex_formation, no gene assigned.
- YPL088W_folding -> r_4180_6_rvs_complex in the cytoplasm. r_4180_6_rvs_complex_formation, no gene assigned.
- YEL070W_folding -> r_4183_1_fwd_complex in the cytoplasm. r_4183_1_fwd_complex_formation, no gene assigned.
- YEL070W_folding -> r_4183_1_rvs_complex in the cytoplasm. r_4183_1_rvs_complex_formation, no gene assigned.
- YNR073C_folding -> r_4183_2_fwd_complex in the cytoplasm. r_4183_2_fwd_complex_formation, no gene assigned.
- YNR073C_folding -> r_4183_2_rvs_complex in the cytoplasm. r_4183_2_rvs_complex_formation, no gene assigned.
- 3 YER010C_folding -> r_4184_fwd_complex in the cytoplasm. r_4184_fwd_complex_formation, no gene assigned.
- 3 YER010C_folding -> r_4184_rvs_complex in the cytoplasm. r_4184_rvs_complex_formation, no gene assigned.
- 3 YER010C_folding -> r_4185_complex in the cytoplasm. r_4185_complex_formation, no gene assigned.
- YHR044C_folding -> r_4191_2_fwd_complex in the cytoplasm. r_4191_2_fwd_complex_formation, no gene assigned.
- YHR044C_folding -> r_4191_2_rvs_complex in the cytoplasm. r_4191_2_rvs_complex_formation, no gene assigned.
- YHR109W_folding -> r_4192_fwd_complex in the cytoplasm. r_4192_fwd_complex_formation, no gene assigned.
- YHR109W_folding -> r_4192_rvs_complex in the cytoplasm. r_4192_rvs_complex_formation, no gene assigned.
- YIR036C_folding -> r_4198_fwd_complex in the cytoplasm. r_4198_fwd_complex_formation, no gene assigned.
- YIR036C_folding -> r_4198_rvs_complex in the cytoplasm. r_4198_rvs_complex_formation, no gene assigned.
- YMR251W_folding -> r_4200_1_fwd_complex in the cytoplasm. r_4200_1_fwd_complex_formation, no gene assigned.
- YMR251W_folding -> r_4200_1_rvs_complex in the cytoplasm. r_4200_1_rvs_complex_formation, no gene assigned.
- 2 YKR076W_folding -> r_4200_2_fwd_complex in the cytoplasm. r_4200_2_fwd_complex_formation, no gene assigned.
- 2 YKR076W_folding -> r_4200_2_rvs_complex in the cytoplasm. r_4200_2_rvs_complex_formation, no gene assigned.
- 2 YKL069W_folding -> r_4202_fwd_complex in the cytoplasm. r_4202_fwd_complex_formation, no gene assigned.
- 2 YKL069W_folding -> r_4202_rvs_complex in the cytoplasm. r_4202_rvs_complex_formation, no gene assigned.
- YKL215C_folding -> r_4205_complex in the cytoplasm. r_4205_complex_formation, no gene assigned.
- YKL218C_folding -> r_4206_fwd_complex in the cytoplasm. r_4206_fwd_complex_formation, no gene assigned.
- YKL218C_folding -> r_4206_rvs_complex in the cytoplasm. r_4206_rvs_complex_formation, no gene assigned.
- 2 YKR076W_folding -> r_4208_fwd_complex in the cytoplasm. r_4208_fwd_complex_formation, no gene assigned.
- 2 YKR076W_folding -> r_4208_rvs_complex in the cytoplasm. r_4208_rvs_complex_formation, no gene assigned.
- YFL061W_folding -> r_4210_1_fwd_complex in the cytoplasm. r_4210_1_fwd_complex_formation, no gene assigned.
- YFL061W_folding -> r_4210_1_rvs_complex in the cytoplasm. r_4210_1_rvs_complex_formation, no gene assigned.
- YNL335W_folding -> r_4210_2_fwd_complex in the cytoplasm. r_4210_2_fwd_complex_formation, no gene assigned.
- YNL335W_folding -> r_4210_2_rvs_complex in the cytoplasm. r_4210_2_rvs_complex_formation, no gene assigned.
- YFL060C_folding -> r_4211_1_fwd_complex in the cytoplasm. r_4211_1_fwd_complex_formation, no gene assigned.
- YFL060C_folding -> r_4211_1_rvs_complex in the cytoplasm. r_4211_1_rvs_complex_formation, no gene assigned.
- YNL334C_folding -> r_4211_2_fwd_complex in the cytoplasm. r_4211_2_fwd_complex_formation, no gene assigned.
- YNL334C_folding -> r_4211_2_rvs_complex in the cytoplasm. r_4211_2_rvs_complex_formation, no gene assigned.
- YFL059W_folding -> r_4212_1_fwd_complex in the cytoplasm. r_4212_1_fwd_complex_formation, no gene assigned.
- YFL059W_folding -> r_4212_1_rvs_complex in the cytoplasm. r_4212_1_rvs_complex_formation, no gene assigned.
- YNL333W_folding -> r_4212_2_fwd_complex in the cytoplasm. r_4212_2_fwd_complex_formation, no gene assigned.
- YNL333W_folding -> r_4212_2_rvs_complex in the cytoplasm. r_4212_2_rvs_complex_formation, no gene assigned.
- 2 YFR044C_folding -> r_4214_fwd_complex in the cytoplasm. r_4214_fwd_complex_formation, no gene assigned.
- 2 YFR044C_folding -> r_4214_rvs_complex in the cytoplasm. r_4214_rvs_complex_formation, no gene assigned.
- 2 YFR044C_folding -> r_4215_fwd_complex in the cytoplasm. r_4215_fwd_complex_formation, no gene assigned.
- 2 YFR044C_folding -> r_4215_rvs_complex in the cytoplasm. r_4215_rvs_complex_formation, no gene assigned.
- YDL219W_folding -> r_4218_fwd_complex in the cytoplasm. r_4218_fwd_complex_formation, no gene assigned.
- YDL219W_folding -> r_4218_rvs_complex in the cytoplasm. r_4218_rvs_complex_formation, no gene assigned.
- YDL219W_folding -> r_4219_fwd_complex in the cytoplasm. r_4219_fwd_complex_formation, no gene assigned.
- YDL219W_folding -> r_4219_rvs_complex in the cytoplasm. r_4219_rvs_complex_formation, no gene assigned.
- YDL246C_folding -> r_4221_fwd_complex in the cytoplasm. r_4221_fwd_complex_formation, no gene assigned.
- YDL246C_folding -> r_4221_rvs_complex in the cytoplasm. r_4221_rvs_complex_formation, no gene assigned.
- YDR051C_folding -> r_4225_1_fwd_complex in the cytoplasm. r_4225_1_fwd_complex_formation, no gene assigned.
- YDR051C_folding -> r_4225_1_rvs_complex in the cytoplasm. r_4225_1_rvs_complex_formation, no gene assigned.
- YDR111C_folding -> r_4226_fwd_complex in the cytoplasm. r_4226_fwd_complex_formation, no gene assigned.
- YDR111C_folding -> r_4226_rvs_complex in the cytoplasm. r_4226_rvs_complex_formation, no gene assigned.
- YDR242W_folding -> r_4227_fwd_complex in the cytoplasm. r_4227_fwd_complex_formation, no gene assigned.
- YDR242W_folding -> r_4227_rvs_complex in the cytoplasm. r_4227_rvs_complex_formation, no gene assigned.
- YDR242W_folding -> r_4228_fwd_complex in the cytoplasm. r_4228_fwd_complex_formation, no gene assigned.
- YDR242W_folding -> r_4228_rvs_complex in the cytoplasm. r_4228_rvs_complex_formation, no gene assigned.
- YDR242W_folding -> r_4229_fwd_complex in the cytoplasm. r_4229_fwd_complex_formation, no gene assigned.
- YDR242W_folding -> r_4229_rvs_complex in the cytoplasm. r_4229_rvs_complex_formation, no gene assigned.
- YDR242W_folding -> r_4230_fwd_complex in the cytoplasm. r_4230_fwd_complex_formation, no gene assigned.
- YDR242W_folding -> r_4230_rvs_complex in the cytoplasm. r_4230_rvs_complex_formation, no gene assigned.
- YDR242W_folding -> r_4231_fwd_complex in the cytoplasm. r_4231_fwd_complex_formation, no gene assigned.
- YDR242W_folding -> r_4231_rvs_complex in the cytoplasm. r_4231_rvs_complex_formation, no gene assigned.
- YDR248C_folding -> r_4232_complex in the cytoplasm. r_4232_complex_formation, no gene assigned.
- YDR410C_folding -> r_4233_fwd_complex in the cytoplasm. r_4233_fwd_complex_formation, no gene assigned.
- YDR410C_folding -> r_4233_rvs_complex in the cytoplasm. r_4233_rvs_complex_formation, no gene assigned.
- 4 YDR516C_folding -> r_4235_complex in the cytoplasm. r_4235_complex_formation, no gene assigned.
- 2 YDR533C_folding -> r_4236_1_fwd_complex in the cytoplasm. r_4236_1_fwd_complex_formation, no gene assigned.
- 2 YDR533C_folding -> r_4236_1_rvs_complex in the cytoplasm. r_4236_1_rvs_complex_formation, no gene assigned.
- YMR322C_folding -> r_4236_2_fwd_complex in the cytoplasm. r_4236_2_fwd_complex_formation, no gene assigned.
- YMR322C_folding -> r_4236_2_rvs_complex in the cytoplasm. r_4236_2_rvs_complex_formation, no gene assigned.
- 2 YOR391C_folding -> r_4236_3_fwd_complex in the cytoplasm. r_4236_3_fwd_complex_formation, no gene assigned.
- 2 YOR391C_folding -> r_4236_3_rvs_complex in the cytoplasm. r_4236_3_rvs_complex_formation, no gene assigned.
- YPL280W_folding -> r_4236_4_fwd_complex in the cytoplasm. r_4236_4_fwd_complex_formation, no gene assigned.
- YPL280W_folding -> r_4236_4_rvs_complex in the cytoplasm. r_4236_4_rvs_complex_formation, no gene assigned.
- YGL017W_folding -> r_4239_fwd_complex in the cytoplasm. r_4239_fwd_complex_formation, no gene assigned.
- YGL017W_folding -> r_4239_rvs_complex in the cytoplasm. r_4239_rvs_complex_formation, no gene assigned.
- YGL169W_folding -> r_4247_complex in the cytoplasm. r_4247_complex_formation, no gene assigned.
- YGL196W_folding -> r_4248_fwd_complex in the cytoplasm. r_4248_fwd_complex_formation, no gene assigned.
- YGL196W_folding -> r_4248_rvs_complex in the cytoplasm. r_4248_rvs_complex_formation, no gene assigned.
- YGR234W_folding -> r_4254_complex in the cytoplasm. r_4254_complex_formation, no gene assigned.
- YGR234W_folding -> r_4255_complex in the cytoplasm. r_4255_complex_formation, no gene assigned.
- 2 YJL126W_folding -> r_4260_fwd_complex in the cytoplasm. r_4260_fwd_complex_formation, no gene assigned.
- 2 YJL126W_folding -> r_4260_rvs_complex in the cytoplasm. r_4260_rvs_complex_formation, no gene assigned.
- 2 YJL126W_folding -> r_4261_fwd_complex in the cytoplasm. r_4261_fwd_complex_formation, no gene assigned.
- 2 YJL126W_folding -> r_4261_rvs_complex in the cytoplasm. r_4261_rvs_complex_formation, no gene assigned.
- YJR069C_folding -> r_4265_complex in the cytoplasm. r_4265_complex_formation, no gene assigned.
- YJR069C_folding -> r_4266_complex in the cytoplasm. r_4266_complex_formation, no gene assigned.
- YJR069C_folding -> r_4267_complex in the cytoplasm. r_4267_complex_formation, no gene assigned.
- YJR069C_folding -> r_4268_complex in the cytoplasm. r_4268_complex_formation, no gene assigned.
- YJR069C_folding -> r_4269_fwd_complex in the cytoplasm. r_4269_fwd_complex_formation, no gene assigned.
- YJR069C_folding -> r_4269_rvs_complex in the cytoplasm. r_4269_rvs_complex_formation, no gene assigned.
- YJR149W_folding -> r_4273_fwd_complex in the cytoplasm. r_4273_fwd_complex_formation, no gene assigned.
- YJR149W_folding -> r_4273_rvs_complex in the cytoplasm. r_4273_rvs_complex_formation, no gene assigned.
- YLL058W_folding -> r_4274_1_fwd_complex in the cytoplasm. r_4274_1_fwd_complex_formation, no gene assigned.
- YLL058W_folding -> r_4274_1_rvs_complex in the cytoplasm. r_4274_1_rvs_complex_formation, no gene assigned.
- YLR099C_folding -> r_4277_1_fwd_complex in the cytoplasm. r_4277_1_fwd_complex_formation, no gene assigned.
- YLR099C_folding -> r_4277_1_rvs_complex in the cytoplasm. r_4277_1_rvs_complex_formation, no gene assigned.
- YLR143W_folding -> r_4278_complex in the cytoplasm. r_4278_complex_formation, no gene assigned.
- YLR345W_folding -> r_4282_complex in the cytoplasm. r_4282_complex_formation, no gene assigned.
- YLR446W_folding -> r_4283_complex in the cytoplasm. r_4283_complex_formation, no gene assigned.
- YLR446W_folding -> r_4284_complex in the cytoplasm. r_4284_complex_formation, no gene assigned.
- YLR446W_folding -> r_4285_complex in the cytoplasm. r_4285_complex_formation, no gene assigned.
- YLR446W_folding -> r_4286_complex in the cytoplasm. r_4286_complex_formation, no gene assigned.
- YLR446W_folding -> r_4287_complex in the cytoplasm. r_4287_complex_formation, no gene assigned.
- YMR210W_folding -> r_4309_complex in the cytoplasm. r_4309_complex_formation, no gene assigned.
- 2 YNL092W_folding -> r_4312_fwd_complex in the cytoplasm. r_4312_fwd_complex_formation, no gene assigned.
- 2 YNL092W_folding -> r_4312_rvs_complex in the cytoplasm. r_4312_rvs_complex_formation, no gene assigned.
- YNL274C_folding -> r_4315_fwd_complex in the cytoplasm. r_4315_fwd_complex_formation, no gene assigned.
- YNL274C_folding -> r_4315_rvs_complex in the cytoplasm. r_4315_rvs_complex_formation, no gene assigned.
- YOL157C_folding -> r_4317_fwd_complex in the cytoplasm. r_4317_fwd_complex_formation, no gene assigned.
- YOL157C_folding -> r_4317_rvs_complex in the cytoplasm. r_4317_rvs_complex_formation, no gene assigned.
- YOL157C_folding -> r_4318_fwd_complex in the cytoplasm. r_4318_fwd_complex_formation, no gene assigned.
- YOL157C_folding -> r_4318_rvs_complex in the cytoplasm. r_4318_rvs_complex_formation, no gene assigned.
- YOL157C_folding -> r_4319_fwd_complex in the cytoplasm. r_4319_fwd_complex_formation, no gene assigned.
- YOL157C_folding -> r_4319_rvs_complex in the cytoplasm. r_4319_rvs_complex_formation, no gene assigned.
- YOR251C_folding -> r_4326_1_fwd_complex in the cytoplasm. r_4326_1_fwd_complex_formation, no gene assigned.
- YOR251C_folding -> r_4326_1_rvs_complex in the cytoplasm. r_4326_1_rvs_complex_formation, no gene assigned.
- YPR127W_folding -> r_4330_fwd_complex in the cytoplasm. r_4330_fwd_complex_formation, no gene assigned.
- YPR127W_folding -> r_4330_rvs_complex in the cytoplasm. r_4330_rvs_complex_formation, no gene assigned.
- YHR201C_folding -> r_4333_1_fwd_complex in the cytoplasm. r_4333_1_fwd_complex_formation, no gene assigned.
- YHR201C_folding -> r_4333_1_rvs_complex in the cytoplasm. r_4333_1_rvs_complex_formation, no gene assigned.
- 2 YLR351C_folding -> r_4336_fwd_complex in the cytoplasm. r_4336_fwd_complex_formation, no gene assigned.
- 2 YLR351C_folding -> r_4336_rvs_complex in the cytoplasm. r_4336_rvs_complex_formation, no gene assigned.
- YOL157C_folding -> r_4338_fwd_complex in the cytoplasm. r_4338_fwd_complex_formation, no gene assigned.
- YOL157C_folding -> r_4338_rvs_complex in the cytoplasm. r_4338_rvs_complex_formation, no gene assigned.
- YEL066W_folding -> r_4340_fwd_complex in the cytoplasm. r_4340_fwd_complex_formation, no gene assigned.
- YEL066W_folding -> r_4340_rvs_complex in the cytoplasm. r_4340_rvs_complex_formation, no gene assigned.
- YHR201C_folding -> r_4403_1_complex in the cytoplasm. r_4403_1_complex_formation, no gene assigned.
- YIL053W_folding -> r_4435_1_complex in the cytoplasm. r_4435_1_complex_formation, no gene assigned.
- YER062C_folding -> r_4435_2_complex in the cytoplasm. r_4435_2_complex_formation, no gene assigned.
- YJR130C_folding -> r_4484_1_fwd_complex in the cytoplasm. r_4484_1_fwd_complex_formation, no gene assigned.
- YJR130C_folding -> r_4484_1_rvs_complex in the cytoplasm. r_4484_1_rvs_complex_formation, no gene assigned.
- YLL058W_folding -> r_4484_2_fwd_complex in the cytoplasm. r_4484_2_fwd_complex_formation, no gene assigned.
- YLL058W_folding -> r_4484_2_rvs_complex in the cytoplasm. r_4484_2_rvs_complex_formation, no gene assigned.
- YBR110W_peptide -> YBR110W_translocate_1 in the cytoplasm. YBR110W signal peptide recognition, no gene assigned.
- YBR110W_translocate_1 -> YBR110W_translocate_2 in the cytoplasm. YBR110W signal peptide recognition, no gene assigned.
- 2 H2O + 2 GTP + YBR110W_translocate_2 -> H+ + 2 phosphate + 2 GDP + YBR110W_translocate_3 in the cytoplasm. Biding of YBR110W-SRPC-SRC to the translocator SEC61C SRCPC and SRC dissociation, no gene assigned.
- 2 H2O + 2 GTP + YBR110W_translocate_2 -> H+ + 2 phosphate + 2 GDP + YBR110W_translocate_3 in the cytoplasm. Biding of YBR110W-SRPC-SRC to the translocator SEC61C alternative SRCPC and SRC dissociation, no gene assigned.
- YBR115C_peptide -> YBR115C_folding in the cytoplasm. YBR115C folding into c, no gene assigned.
- YBR115C_folding -> YBR115C_misfolding in the cytoplasm. YBR115C Misfolding, no gene assigned.
- YBR115C_misfolding -> YBR115C_subunit in the cytoplasm. YBR115C Misfolding, no gene assigned.
- 1809 H2O + 1809 ATP + YBR115C_subunit -> 1809 H+ + 1809 phosphate + 75 L-glutamate + 22 L-methionine + 91 L-alanine + 42 L-glutamine + 1809 ADP + 97 L-aspartate + 90 L-glycine + 61 L-arginine + 80 L-asparagine + 95 L-serine + 14 L-cysteine + 26 L-histidine + 81 L-isoleucine + 74 L-proline + 86 L-threonine + 18 L-tryptophan + 51 L-tyrosine + 142 L-leucine + 86 L-lysine + 61 L-phenylalanine + 101 L-valine in the cytoplasm. r_YBR115C_subunit_degradation, no gene assigned.
- YBR121C_peptide -> YBR121C_folding in the cytoplasm. YBR121C folding into c, no gene assigned.
- YBR121C_folding -> YBR121C_misfolding in the cytoplasm. YBR121C Misfolding, no gene assigned.
- YBR121C_misfolding -> YBR121C_subunit in the cytoplasm. YBR121C Misfolding, no gene assigned.